One subsystem of Path2Models BMID000000141785, a genome-scale metabolic model of Arthrobacter sp. (strain FB24): 61 reactions and 82 genes.
The model assigns no subsystems; reactions are grouped by the KEGG pathway of their KEGG reaction, so a group may be only a fragment of its pathway. Arrows are two-way because the pipeline did not curate directions.

reaction | equation | compartment | EC | gene rule | PMID
ATP:UMP phosphotransferase | UDP + ADP <-> ATP + UMP(2-) | intracellular | 2.7.4.14, 2.7.4.22, 2.7.4.25, 2.7.4.4 | Arth_1369 or Arth_1536 or MetaCyc_GHIF_1401_MONOMER or MetaCyc_GHIF_1571_MONOMER | -
UMP:diphosphate phospho-alpha-D-ribosyltransferase | uracil + 5-phosphoribosyl diphosphate <-> diphosphate(3-) + UMP(2-) | intracellular | 2.4.2.9 | Arth_0647 or Arth_2267 or MetaCyc_GHIF_661_MONOMER or MetaCyc_GHIF_2313_MONOMER | -
Orotidine-5'-phosphate:diphosphate phospho-alpha-D-ribosyl-transferase | orotate + 5-phosphoribosyl diphosphate <-> diphosphate(3-) + orotidine 5'-phosphate(3-) | intracellular | 2.4.2.10 | Arth_0512 or MetaCyc_GHIF_522_MONOMER | -
orotidine-5'-phosphate carboxy-lyase (UMP-forming) | H(+) + orotidine 5'-phosphate(3-) <-> CO(2) + UMP(2-) | intracellular | 4.1.1.23 | Arth_2261 or MetaCyc_GHIF_2307_MONOMER | -
N-Carbamoyl-beta-alanine amidohydrolase | 2 H(+) + H2O + N-carbamoyl-beta-alaninate <-> CO(2) + beta-alanine zwitterion + NH4(+) | intracellular | 3.5.1.6 | MetaCyc_GHIF_782_MONOMER | -
CTP aminohydrolase | H(+) + H2O + CTP(3-) <-> UTP (3-) + NH4(+) | intracellular | 3.5.4.13 | Arth_3877 | -
UTP:ammonia ligase (ADP-forming) | 2 H(+) + CTP(3-) + ADP + phosphate <-> UTP (3-) + NH4(+) + ATP | intracellular | 6.3.4.2 | Arth_1519 | -
Cytidine aminohydrolase | H(+) + H2O + cytidine <-> NH4(+) + uridine | intracellular | 3.5.4.5 | Arth_1141 or MetaCyc_GHIF_1167_MONOMER | -
Cytosine aminohydrolase | H(+) + H2O + cytosine <-> NH4(+) + uracil | intracellular | 3.5.4.1 | Arth_0892 or MetaCyc_GHIF_915_MONOMER | -
dCTP aminohydrolase | H(+) + H2O + dCTP(3-) <-> NH4(+) + dUTP(3-) | intracellular | 3.5.4.13, 3.5.4.14 | Arth_3877 or MetaCyc_GHIF_3952_MONOMER | -
dUTP nucleotidohydrolase | H2O + dUTP(3-) <-> H(+) + diphosphate(3-) + dUMP | intracellular | 3.6.1.19, 3.6.1.23 | Arth_1636 or Arth_1146 or Arth_2580 or MetaCyc_GHIF_1672_MONOMER | -
ATP:dUMP phosphotransferase | dUDP + ADP <-> dUMP + ATP | intracellular | 2.7.4.14, 2.7.4.22, 2.7.4.25, 2.7.4.4, 2.7.4.9, 2.7.4.- | Arth_0717 | -
ATP:deoxyuridine 5'-phosphotransferase | H(+) + dUMP + ADP <-> ATP + 2'-deoxyuridine | intracellular | 2.7.1.21, 2.7.1.76 | Arth_1631 or MetaCyc_GHIF_1667_MONOMER | -
Deoxycytidine aminohydrolase | H(+) + H2O + 2'-deoxycytidine <-> NH4(+) + 2'-deoxyuridine | intracellular | 3.5.4.14, 3.5.4.5 | Arth_1141 | -
deoxyuridine:orthophosphate 2-deoxy-D-ribosyltransferase | 2'-deoxyuridine + phosphate <-> uracil + 2-deoxy-alpha-D-ribose 1-phosphate(2-) | intracellular | 2.4.2.1, 2.4.2.2, 2.4.2.23, 2.4.2.4 | Arth_1262 or Arth_1142 or MetaCyc_GHIF_1168_MONOMER | -
thymidine:phosphate deoxy-alpha-D-ribosyltransferase | thymidine + phosphate <-> thymine + 2-deoxy-alpha-D-ribose 1-phosphate(2-) | intracellular | 2.4.2.2, 2.4.2.4 | Arth_1142 or MetaCyc_GHIF_1168_MONOMER | -
5-Methylcytosine aminohydrolase | H(+) + H2O + 5-methylcytosine <-> NH4(+) + thymine | intracellular | 3.5.4.1 | Arth_0892 | -
dCMP aminohydrolase | H(+) + H2O + dCMP(2-) <-> NH4(+) + dUMP | intracellular | 3.5.4.12, 3.5.4.14 | MetaCyc_GHIF_1451_MONOMER or MetaCyc_GHIF_3497_MONOMER | -
5,10-Methylenetetrahydrofolate:dUMP C-methyltransferase | (6R)-5,10-methylenetetrahydrofolate + dUMP <-> dTMP + dihydrofolate(2-) | intracellular | 2.1.1.45 | Arth_3018 or MetaCyc_GHIF_3086_MONOMER | -
ATP:dTMP phosphotransferase | dTDP + ADP <-> dTMP + ATP | intracellular | 2.7.4.12, 2.7.4.9 | Arth_0717 or MetaCyc_GHIF_59_MONOMER or MetaCyc_GHIF_735_MONOMER | -
Thymidylate 5'-phosphohydrolase | H2O + dTMP <-> thymidine + phosphate | intracellular | 3.1.3.35, 3.1.3.5 | Arth_0677 | -
ATP:thymidine 5'-phosphotransferase | H(+) + dTMP + ADP <-> ATP + thymidine | intracellular | 2.7.1.21 | Arth_1631 or MetaCyc_GHIF_1667_MONOMER | -
5,6-Dihydrothymine:NADP+ oxidoreductase | H(+) + thymine + NADPH <-> NADP(+) + 5,6-dihydrothymine | intracellular | 1.3.1.2 | - | -
5,6-Dihydrothymine amidohydrolase | H2O + 5,6-dihydrothymine <-> H(+) + 3-ureido-isobutyrate | intracellular | 3.5.2.2 | Arth_4066 or MetaCyc_GHIF_4148_MONOMER | -
NADPH:oxidized-thioredoxin oxidoreductase | H(+) + thioredoxin disulfide + NADPH <-> thioredoxin + NADP(+) | intracellular | 1.6.4.5, 1.8.1.9 | Arth_0214 or Arth_4161 or MetaCyc_GHIF_220_MONOMER or MetaCyc_GHIF_4243_MONOMER | -
5,6-Dihydrouracil:NADP+ oxidoreductase | H(+) + uracil + NADPH <-> NADP(+) + 5,6-dihydrouracil | intracellular | 1.3.1.1, 1.3.1.2 | - | -
5,6-Dihydrouracil amidohydrolase | H2O + 5,6-dihydrouracil <-> H(+) + N-carbamoyl-beta-alaninate | intracellular | 3.5.2.2 | Arth_4066 or MetaCyc_GHIF_4148_MONOMER | -
2'-Deoxyuridine 5'-diphosphate:oxidized-thioredoxin 2'-oxidoreductase | thioredoxin + UDP <-> thioredoxin disulfide + H2O + dUDP | intracellular | 1.17.4.1 | Arth_2355 or Arth_2356 or MetaCyc_GHIF_2401_MONOMER or MetaCyc_GHIF_2402_MONOMER or MetaCyc_GHIF_2404_MONOMER | -
ATP:dUDP phosphotransferase | H(+) + ATP + dUDP <-> dUTP(3-) + ADP | intracellular | 2.7.4.6 | Arth_2395 or MetaCyc_GHIF_2443_MONOMER | -
2'-Deoxycytidine diphosphate:oxidized-thioredoxin 2'-oxidoreductase | thioredoxin + CDP <-> thioredoxin disulfide + H2O + dCDP | intracellular | 1.17.4.1 | Arth_2355 or Arth_2356 | -
ATP:dCDP phosphotransferase | H(+) + ATP + dCDP <-> dCTP(3-) + ADP | intracellular | 2.7.4.6 | Arth_2395 or MetaCyc_GHIF_2443_MONOMER | -
Deoxycytidine triphosphate:DNA deoxynucleotidyltransferase (DNA-directed) | diphosphate(3-) + DNA <-> dCTP(3-) + DNA | intracellular | 2.7.7.7 | Arth_0002 or Arth_0555 or Arth_0716 or Arth_1581 or Arth_2063 or Arth_2243 or Arth_2578 or Arth_2759 or Arth_3374 or Arth_3970 | -
deoxythymidine triphosphate:DNA deoxynucleotidyltransferase (DNA-directed) | diphosphate(3-) + DNA <-> dTTP(3-) + DNA | intracellular | 2.7.7.7 | Arth_0002 or Arth_0555 or Arth_0716 or Arth_1581 or Arth_2063 or Arth_2243 or Arth_2578 or Arth_2759 or Arth_3374 or Arth_3970 | -
ATP:dTDP phosphotransferase | H(+) + dTDP + ATP <-> dTTP(3-) + ADP | intracellular | 2.7.4.6 | Arth_2395 or MetaCyc_GHIF_2443_MONOMER | -
ATP:dCMP phosphotransferase | dCDP + ADP <-> dCMP(2-) + ATP | intracellular | 2.7.4.14, 2.7.4.25, 2.7.4.- | Arth_1536 or MetaCyc_GHIF_1571_MONOMER | -
2'-Deoxycytidine 5'-monophosphate phosphohydrolase | H2O + dCMP(2-) <-> 2'-deoxycytidine + phosphate | intracellular | 3.1.3.-, 3.1.3.5 | Arth_0677 | -
dCDP nucleotidohydrolase | H2O + dCDP <-> H(+) + dCMP(2-) + phosphate | intracellular | 3.6.1.12, 3.6.1.15, 3.6.1.19, 3.6.1.6, 3.6.1.9 | Arth_1536 | -
uracil hydro-lyase (adding D-ribose 5-phosphate;pseudouridine-5'-phosphate-forming) | H2O + pseudouridine 5'-phosphate(2-) <-> uracil + D-ribose 5-phosphate | intracellular | 3.2.-.-, 4.2.1.70 | MetaCyc_GHIF_1456_MONOMER or MetaCyc_GHIF_3005_MONOMER | -
Uridine:phosphate alpha-D-ribosyltransferase | uridine + phosphate <-> uracil + alpha-D-ribose 1-phosphate(2-) | intracellular | 2.4.2.2, 2.4.2.3 | - | -
UTP:RNA uridylyltransferase | diphosphate(3-) + A 3'-phosphopolynucleotide <-> UTP (3-) + A 3'-phosphopolynucleotide | intracellular | 2.7.7.48, 2.7.7.52, 2.7.7.6 | Arth_2258 or Arth_2940 or Arth_2983 or Arth_2984 | -
polyribonucleotide:phosphate uridylyltransferase | UDP + A 3'-phosphopolynucleotide <-> A 3'-phosphopolynucleotide + phosphate | intracellular | 2.7.7.8 | Arth_1434 | -
CTP:RNA cytidylyltransferase (DNA-directed) | A 3'-phosphopolynucleotide + CTP(3-) <-> diphosphate(3-) + A 3'-phosphopolynucleotide | intracellular | 2.7.7.48, 2.7.7.6 | Arth_2258 or Arth_2940 or Arth_2983 or Arth_2984 | -
polyribonucleotide:phosphate cytidylyltransferase | CDP + A 3'-phosphopolynucleotide <-> A 3'-phosphopolynucleotide + phosphate | intracellular | 2.7.7.8 | Arth_1434 | -
Uridine triphosphate pyrophosphohydrolase | H(+) + diphosphate(3-) + UMP(2-) <-> UTP (3-) + H2O | intracellular | 3.1.3.31, 3.1.4.1, 3.6.1.19, 3.6.1.23, 3.6.1.8, 3.6.1.9 | Arth_1146 or Arth_2580 | -
ATP:UDP phosphotransferase | H(+) + UDP + ATP <-> UTP (3-) + ADP | intracellular | 2.7.4.6 | Arth_2395 | -
UTP:L-glutamine amido-ligase (ADP-forming) | 2 H(+) + CTP(3-) + ADP + L-glutamate + phosphate <-> UTP (3-) + H2O + ATP + L-glutamine zwitterion | intracellular | 6.3.4.2 | Arth_1519 or MetaCyc_GHIF_1554_MONOMER | -
hydrogen-carbonate:L-glutamine amido-ligase (ADP-forming, carbamate-phosphorylating) | H2O + 2 ATP + L-glutamine zwitterion + bicarbonate <-> 2 H(+) + carbamoyl phosphate(2-) + 2 ADP + L-glutamate + phosphate | intracellular | 6.3.5.5 | Arth_2262 or Arth_2263 or MetaCyc_GHIF_100_MONOMER or MetaCyc_GHIF_1299_MONOMER or MetaCyc_GHIF_1418_MONOMER or MetaCyc_GHIF_2308_MONOMER or MetaCyc_GHIF_2309_MONOMER | -
carbamoyl-phosphate:L-aspartate carbamoyltransferase | H(+) + N-carbamoyl-L-aspartate(2-) + phosphate <-> carbamoyl phosphate(2-) + L-aspartate(1-) | intracellular | 2.1.3.2 | Arth_2266 or MetaCyc_GHIF_2312_MONOMER | -
Uridine 5'-monophosphate phosphohydrolase | H2O + UMP(2-) <-> uridine + phosphate | intracellular | 3.1.3.1, 3.1.3.2, 3.1.3.25, 3.1.3.31, 3.1.3.5, 3.1.4.16 | Arth_0677 | -
ATP:uridine 5'-phosphotransferase | H(+) + ADP + UMP(2-) <-> uridine + ATP | intracellular | 2.7.1.48 | MetaCyc_GHIF_3843_MONOMER | -
GTP:uridine 5'-phosphotransferase | H(+) + uridine + GTP <-> H(+) + GDP(2-) + UMP(2-) | intracellular | 2.7.1.48 | MetaCyc_GHIF_3843_MONOMER | -
GTP:cytidine 5'-phosphotransferase | H(+) + cytidine + GTP <-> H(+) + GDP(2-) + CMP | intracellular | 2.7.1.-, 2.7.1.48 | - | -
(S)-dihydroorotate:fumarate oxidoreductase | orotate + succinate(2-) <-> (S)-dihydroorotate + fumarate(2-) | intracellular | 1.3.98.1 | Arth_2221 or MetaCyc_GHIF_2267_MONOMER | -
(S)-dihydroorotate amidohydrolase | H2O + (S)-dihydroorotate <-> H(+) + N-carbamoyl-L-aspartate(2-) | intracellular | 3.5.2.3 | Arth_2265 or MetaCyc_GHIF_2311_MONOMER | -
(S)-dihydroorotate:quinone oxidoreductase | orotate + a quinol <-> a quinone + (S)-dihydroorotate | intracellular | 1.3.5.2 | Arth_2221 | -
(S)-dihydroorotate:NAD+ oxidoreductase | H(+) + NADH(2-) + orotate <-> (S)-dihydroorotate + NAD(+) | intracellular | 1.3.1.14, 1.3.3.2, 1.3.99.11 | Arth_2221 or MetaCyc_GHIF_2267_MONOMER | -
ATP:CDP phosphotransferase | H(+) + CDP + ATP <-> CTP(3-) + ADP | intracellular | 2.7.4.3, 2.7.4.6 | Arth_2395 or MetaCyc_GHIF_2443_MONOMER | -
ATP:CMP phosphotransferase | CDP + ADP <-> ATP + CMP | intracellular | 2.7.4.14, 2.7.4.25, 2.7.4.3 | Arth_1536 or MetaCyc_GHIF_1571_MONOMER | -
Cytidine-5'-monophosphate phosphohydrolase | H2O + CMP <-> cytidine + phosphate | intracellular | 3.1.3.1, 3.1.3.2, 3.1.3.5 | Arth_0677 | -
ATP:cytidine 5'-phosphotransferase | H(+) + CMP + ADP <-> ATP + cytidine | intracellular | 2.7.1.-, 2.7.1.48, 2.7.1.76 | - | -
ATP:pseudouridine 5'-phosphotransferase | H(+) + pseudouridine 5'-phosphate(2-) + ADP <-> ATP + pseudouridine | intracellular | 2.7.1.83 | - | -

Genes: Arth_2355, Arth_2356, MetaCyc_GHIF_2401_MONOMER, MetaCyc_GHIF_2402_MONOMER, MetaCyc_GHIF_2404_MONOMER, Arth_1369, Arth_1536, MetaCyc_GHIF_1401_MONOMER, MetaCyc_GHIF_1571_MONOMER, Arth_2262, Arth_2263, MetaCyc_GHIF_100_MONOMER, MetaCyc_GHIF_1299_MONOMER, MetaCyc_GHIF_1418_MONOMER, MetaCyc_GHIF_2308_MONOMER, MetaCyc_GHIF_2309_MONOMER, Arth_2266, MetaCyc_GHIF_2312_MONOMER, Arth_2265, MetaCyc_GHIF_2311_MONOMER, Arth_2221, MetaCyc_GHIF_2267_MONOMER, Arth_0512, MetaCyc_GHIF_522_MONOMER, Arth_1434, Arth_2258, Arth_2940, Arth_2983, Arth_2984, Arth_2395, Arth_3877, Arth_1519, MetaCyc_GHIF_1554_MONOMER, Arth_0647, Arth_2267, MetaCyc_GHIF_661_MONOMER, MetaCyc_GHIF_2313_MONOMER, Arth_0677, Arth_4066, MetaCyc_GHIF_4148_MONOMER, MetaCyc_GHIF_2443_MONOMER, Arth_1141, MetaCyc_GHIF_1167_MONOMER, Arth_0892, MetaCyc_GHIF_915_MONOMER, Arth_0214, Arth_4161, MetaCyc_GHIF_220_MONOMER, MetaCyc_GHIF_4243_MONOMER, MetaCyc_GHIF_3952_MONOMER, Arth_0002, Arth_0555, Arth_0716, Arth_1581, Arth_2063, Arth_2243, Arth_2578, Arth_2759, Arth_3374, Arth_3970, Arth_1636, Arth_1146, Arth_2580, MetaCyc_GHIF_1672_MONOMER, Arth_0717, Arth_1631, MetaCyc_GHIF_1667_MONOMER, Arth_1262, Arth_1142, MetaCyc_GHIF_1168_MONOMER, Arth_3018, MetaCyc_GHIF_3086_MONOMER, MetaCyc_GHIF_59_MONOMER, MetaCyc_GHIF_735_MONOMER, Arth_2261, MetaCyc_GHIF_2307_MONOMER, MetaCyc_GHIF_1456_MONOMER, MetaCyc_GHIF_3005_MONOMER, MetaCyc_GHIF_3843_MONOMER, MetaCyc_GHIF_782_MONOMER, MetaCyc_GHIF_1451_MONOMER, MetaCyc_GHIF_3497_MONOMER

Subsystem: Pyrimidine metabolism